One subsystem of blankName (QuantitativeBiology/ai-hackathon-humangem), a genome-scale metabolic model of Homo sapiens: 4 reactions and 3 genes.

- H+ + lipoic acid + NADH <-> dihydrolipoate + NAD+ in the cytosol. MAR06397 (EC 1.8.1.4), encoded by DLD.
- apoA1 + octanoyl-[ACP] -> [ACP] + [protein]-N6-(octanoyl)lysine in the cytosol. octanoyl-[acp]:protein N6-octanoyltransferase (EC 2.3.1.181), encoded by LIPT2. Rhea 17666, 17665; KEGG R07766, R07769; MetaNetX MNXR111354.
- [protein]-N6-(octanoyl)lysine + 5 H+ + 7 NADPH + 2 PAPS + 2 SAM -> [protein]-N6-(lipoyl)lysine + 2 5-deoxyadenosine + 6 H2O + 2 methionine + 7 NADP+ + 2 PAP in the cytosol. [protein]-N6-(octanoyl)-L-lysine:an [Fe-S] cluster scaffold protein carrying a [4Fe-4S]2+ cluster sulfurtransferase (EC 2.8.1.8), encoded by LIAS. Rhea 16586, 16585; KEGG R07767, R07768; MetaNetX MNXR111355.
- [protein]-N6-(lipoyl)lysine + H+ + NADH <-> [protein]-N6-(dihydrolipoyl)lysine + NAD+ in the cytosol. protein N6-(dihydrolipoyl)lysine:NAD+ oxidoreductase (EC 1.8.1.4), encoded by DLD. KEGG R08550; MetaNetX MNXR112089.

Genes: DLD, LIPT2, LIAS

Subsystem: Lipoic acid metabolism